One subsystem of E. coli iJR904 (bioasp/meneco-pp), a genome-scale metabolic model of an organism or community that the file does not name: 9 reactions.
The model file names no subsystems; reactions are grouped by the subsystem or pathway that their identifiers have in BiGG, VMH, KEGG or MetaCyc, so a group may be only a fragment of its pathway.

reaction | equation | compartment | EC | gene rule | PMID
2-aceto-2-hydroxybutanoate synthase | 2-Oxobutanoate + H+ + Pyruvate -> CO2 + (S)-2-Aceto-2-hydroxybutanoate | cytosol | 2.2.1.6 | - | -
Ketol-acid reductoisomerase (2-Acetolactate) | (S)-2-Aceto-2-hydroxybutanoate + H+ + NADPH <-> NADP+ + (R)-2,3-Dihydroxy-3-methylpentanoate | cytosol | 1.1.1.86 | - | -
3-isopropylmalate dehydrogenase | 3-Carboxy-2-hydroxy-4-methylpentanoate + NAD+ -> H+ + 3-Carboxy-4-methyl-2-oxopentanoate + NADH | cytosol | 1.1.1.85 | - | -
2-Oxo-4-methyl-3-carboxypentanoate decarboxylation | 3-Carboxy-4-methyl-2-oxopentanoate + H+ -> CO2 + 4-Methyl-2-oxopentanoate | cytosol | 1.1.1.85 | - | -
Leucine transaminase (irreversible) | 4-Methyl-2-oxopentanoate + glu-L -> leu-L + 2-Oxoglutarate | cytosol | 2.6.1.42, 2.6.1.6, 2.6.1.67 | - | -
Valine transaminase | 2-Oxoglutarate + val-L <-> glu-L + 3-Methyl-2-oxobutanoate | cytosol | 2.6.1.42, 2.6.1.6 | - | -
3-isopropylmalate dehydratase | 3-Carboxy-2-hydroxy-4-methylpentanoate <-> 2-Isopropylmaleate + H2O | cytosol | 4.2.1.33 | - | -
2-isopropylmalate hydratase | 2-Isopropylmaleate + H2O <-> 3-Carboxy-3-hydroxy-4-methylpentanoate | cytosol | 4.2.1.33 | - | -
Ketol-acid reductoisomerase (2,3-dihydroxy-3-methylbutanoate) | (R)-2,3-Dihydroxy-3-methylbutanoate + NADP+ <-> H+ + NADPH + (S)-2-Acetolactate | cytosol | 1.1.1.383, 1.1.1.86 | - | -

Subsystem: Valine, leucine, and isoleucine metabolism